streptorubin B biosynthesis in an organism or community that the file does not name
Subsystem of 2_gapfilling_blastp (AuReMe/MeneVal), a genome-scale metabolic model of an organism or community that the file does not name. It holds 19 reactions and 6 genes.

reaction | equation | compartment | EC | gene rule | PMID
RXN-9514: acetoacetyl-[acyl-carrier protein] reductase | an acetoacetyl-[acp] + NADPH + H+ -> a (3R)-3-hydroxybutanoyl-[acp] + NADP+ | cytosol | - | c1187 | -
4.2.1.58-RXN: (3R)-3-hydroxybutanoyl-[acyl-carrier-protein] hydratase | a (3R)-3-hydroxybutanoyl-[acp] -> H2O + a (2E)-but-2-enoyl-[acp] | cytosol | - | c1090 | -
RXN-9657: crotonyl-[acp] reductase | a (2E)-but-2-enoyl-[acp] + NADH + H+ -> a butanoyl-[acp] + NAD+ | cytosol | - | c1759 | -
RXN-9516: 3-oxo-hexanoyl-[acyl-carrier protein] synthase | a butanoyl-[acp] + a malonyl-[acp] + H+ -> a 3-oxohexanoyl-[acp] + CO2 + a soluble [acyl-carrier protein] | cytosol | - | (c2869) or (c1360) or (c1365) | -
RXN-9518: 3-hydroxyhexanoyl-[acyl-carrier protein] reductase | a 3-oxohexanoyl-[acp] + H+ + NADPH -> a (3R)-3-hydroxyhexanoyl-[acp] + NADP+ | cytosol | - | c1187 | -
RXN-9520: 3-hydroxydecanoyl-[acyl-carrier-protein] dehydratase | a (3R)-3-hydroxyhexanoyl-[acp] -> a (2E)-hex-2-enoyl-[acp] + H2O | cytosol | - | c1090 | -
RXN-9658: trans hex-2-enoyl-[acp]-reductase | a (2E)-hex-2-enoyl-[acp] + H+ + NADH -> a hexanoyl-[acp] + NAD+ | cytosol | - | c1759 | -
RXN-9523: 3-oxo-octanoyl-[acyl-carrier protein] synthase | a hexanoyl-[acp] + H+ + a malonyl-[acp] -> a 3-oxooctanoyl-[acp] + CO2 + a soluble [acyl-carrier protein] | cytosol | - | (c1365) or (c2869) or (c1360) | -
RXN-9524: 3-oxo-octanoyl-[acyl-carrier protein] reductase | a 3-oxooctanoyl-[acp] + H+ + NADPH -> a (3R)-3-hydroxyoctanoyl-[acp] + NADP+ | cytosol | - | c1187 | -
4.2.1.59-RXN: 3-hydroxydecanoyl-[acyl-carrier-protein] dehydratase | a (3R)-3-hydroxyoctanoyl-[acp] -> a (2E)-oct-2-enoyl-[acp] + H2O | cytosol | - | c1090 | -
RXN-9659: trans oct-2-enoyl-[acp] reductase | NADH + H+ + a (2E)-oct-2-enoyl-[acp] -> an octanoyl-[acp] + NAD+ | cytosol | - | c1759 | -
RXN-9527: 3-oxo-decanoyl-[acyl-carrier protein] synthase | a malonyl-[acp] + H+ + an octanoyl-[acp] -> a 3-oxodecanoyl-[acp] + a soluble [acyl-carrier protein] + CO2 | cytosol | - | (c1365) or (c2869) or (c1360) | -
RXN-9528: 3-oxo-decanoyl-[acyl-carrier protein] reductase | a 3-oxodecanoyl-[acp] + NADPH + H+ -> a (3R)-3-hydroxydecanoyl-[acp] + NADP+ | cytosol | - | c1187 | -
RXN-9655: 3-hydroxydecanoyl-[acyl-carrier-protein] dehydratase | a (3R)-3-hydroxydecanoyl-[acp] -> a (2E)-dec-2-enoyl-[acp] + H2O | cytosol | - | c1090 | -
RXN-9660: trans-Δ2-decenoyl-[acp]-reductase | NADH + a (2E)-dec-2-enoyl-[acp] + H+ -> NAD+ + a decanoyl-[acyl-carrier protein] | cytosol | - | c1759 | -
RXN-9531: 3-oxo-dodecanoyl-[acyl-carrier protein] synthase | a decanoyl-[acyl-carrier protein] + a malonyl-[acp] + H+ -> a 3-oxododecanoyl-[acp] + CO2 + a soluble [acyl-carrier protein] | cytosol | - | (c2869) or (c1360) or (c1365) | -
RXN-9532: 3-oxo-dodecanoyl-[acyl-carrier protein] reductase | a 3-oxododecanoyl-[acp] + NADPH + H+ -> a (3R)-3-hydroxydodecanoyl-[acp] + NADP+ | cytosol | - | c1187 | -
RXN-9533: 3-hydroxydecanoyl-[acyl-carrier-protein] dehydratase | a (3R)-3-hydroxydodecanoyl-[acp] -> a (2E)-dodec-2-enoyl-[acp] + H2O | cytosol | - | c1090 | -
RXN-9661: trans dodec-2-enoyl-[acp] reductase | a (2E)-dodec-2-enoyl-[acp] + NADH + H+ -> a dodecanoyl-[acp] + NAD+ | cytosol | - | c1759 | -